Fluorobenzoate degradation in Roseiflexus castenholzii (strain DSM 13941 / HLO8)
Subsystem of Path2Models BMID000000141370, a genome-scale metabolic model of Roseiflexus castenholzii (strain DSM 13941 / HLO8). It holds 2 reactions and 1 gene.
The model assigns no subsystems; reactions are grouped by the KEGG pathway of their KEGG reaction, so a group may be only a fragment of its pathway. Arrows are two-way because the pipeline did not curate directions.

1. 4-fluoromuconolactone lactonohydrolase (MNXR60665_i), EC 3.1.1.45
   H2O + 4-Fluoromuconolactone <=> 2 H(+) + maleylacetate + fluoride  (intracellular)
   Genes: Rcas_2198
   KEGG R08121

2. 5-fluoromuconolactone lactonohydrolase (MNXR60664_i), EC 3.1.1.45
   H2O + 5-Fluoromuconolactone <=> 2 H(+) + maleylacetate + fluoride  (intracellular)
   Genes: Rcas_2198
   KEGG R08120